AGORA2 Staphylococcus aureus M1037: Methionine and cysteine metabolism
Organism: Staphylococcus aureus M1037
19 reactions and 20 genes.

1. Methyltransferase, EC 2.1.1.-
   5 Methyltetrahydropteroyltri L glutamate + S-Adenosyl-L-homocysteine + H+ ⇌ S-Adenosyl-L-methionine + Tetrahydropteroyltri L glutamate  (cytosol)
   Genes: U5A_RS05555

2. S-adenosylhomocysteine nucleosidase reversible, EC 3.2.2.9
   S-Adenosyl-L-homocysteine + H2O ⇌ Adenine + S-Ribosyl-L-homocysteine  (cytosol)
   Genes: U5A_RS11400 and U5A_RS11400

3. S-ribosylhomocysteine cleavage enzyme, EC 4.4.1.21
   S-Ribosyl-L-homocysteine → 4,5-dihydroxy-2,3-pentanedione + L-homocysteine  (cytosol)
   Genes: U5A_RS0103785

4. Cystathionine Beta-Synthase, EC 4.2.1.22
   L-homocysteine + L-serine → L-cystathionine + H2O  (cytosol)
   Genes: 1158712.3.380_8.peg or 1158712.3.435_5.peg

5. Cystathionine G-Lyase, EC 4.4.1.1
   L-cystathionine + H2O → 2-Oxobutanoate + L-cysteine + Ammonium  (cytosol)
   Genes: U5A_RS05935

6. O-succinylhomoserine lyase (elimination), reversible, EC 4.2.99.9
   H2O + O-Succinyl-L-homoserine ⇌ 2-Oxobutanoate + H+ + Ammonium + Succinate  (cytosol)
   Genes: U5A_RS05570

7. O-succinylhomoserine lyase reversible, EC 4.2.99.9
   L-cysteine + O-Succinyl-L-homoserine ⇌ L-cystathionine + H+ + Succinate  (cytosol)
   Genes: U5A_RS05570

8. cystathionine b-lyase, EC 4.4.1.8
   L-cystathionine + H2O → L-homocysteine + Ammonium + Pyruvate  (cytosol)
   Genes: U5A_RS05565

9. Methionine Synthase, EC 2.1.1.13
   5-Methyltetrahydrofolate + L-homocysteine → H+ + L-methionine + 5,6,7,8-Tetrahydrofolate  (cytosol)

10. Methionine Adenosyltransferase, EC 2.5.1.6
   ATP + H2O + L-methionine → S-Adenosyl-L-methionine + phosphate + Diphosphate  (cytosol)
   Genes: U5A_RS12340

11. L-methionine-S-oxide reductase, reversible, EC 1.8.4.13, 1.8.4.14
   L-Methionine Sulfoxide + Reduced thioredoxin ⇌ H2O + L-methionine + Oxidized thioredoxin  (cytosol)
   Genes: U5A_RS10565 or U5A_RS17000

12. cysteine synthase (Thiosulfate), EC 2.5.1.47
   O-Acetyl-L-serine + Reduced thioredoxin + thiosulfate(2-) ⇌ Acetate + L-cysteine + H+ + Sulfite + Oxidized thioredoxin  (cytosol)
   Genes: U5A_RS06220 or U5A_RS04385

13. Cysteine Desulfhydrase, EC 4.4.1.1
   L-cysteine + H2O → Hydrogen sulfide + Ammonium + Pyruvate  (cytosol)
   Genes: U5A_RS05935 or U5A_RS05565

14. cysteine synthase, EC 2.5.1.47
   O-Acetyl-L-serine + Hydrogen sulfide → Acetate + L-cysteine + H+  (cytosol)
   Genes: 1158712.3.380_8.peg or 1158712.3.435_5.peg

15. O-Acetyl-L-homoserine succinate-lyase (adding cysteine), EC 2.5.1.48
   O-Acetyl-L-homoserine + L-cysteine → Acetate + L-cystathionine + H+  (cytosol)
   Genes: 1158712.3.306.peg

16. 5 methyltetrahydropteroyltriglutamate homocysteine S methyltransferase, EC 2.1.1.14
   5 Methyltetrahydropteroyltri L glutamate + L-homocysteine → L-methionine + Tetrahydropteroyltri L glutamate  (cytosol)
   Genes: 1158712.3.303_18.peg

17. homoserine O-trans-acetylase, EC 2.3.1.31
   Acetyl-CoA + L-homoserine ⇌ O-Acetyl-L-homoserine + CoA  (cytosol)
   Genes: 1158712.3.2628.peg

18. Serine acetyltransferase (EC 2.3.1.30)
   Acetyl-CoA + L-serine → O-Acetyl-L-serine + CoA  (cytosol)
   Genes: 1158712.3.1267_3.peg or 1158712.3.451_1.peg

19. L-Serine Ammonia-Lyase Ec:4.3.1.17
   L-serine → Ammonium + Pyruvate  (cytosol)
   Genes: U5A_RS16350 and U5A_RS16355